98671.20 (emmamglass/ProbioticsAndWomensHealth): Terpenoid backbone biosynthesis
Organism: Pseudoglutamicibacter albus
17 reactions and 11 genes.
The model file names no subsystems; reactions are grouped by the subsystem or pathway that their identifiers have in BiGG, VMH, KEGG or MetaCyc, so a group may be only a fragment of its pathway.
Gene identifiers with a prefix, such as arl:AFL94_02450, appear to be sequence matches in KEGG and can belong to other species.

- 2-C-methyl-D-erythritol2-4-cyclodiphosphate + CMP → 2-phospho-4--cytidine5-diphospho-2-C-methyl-D-erythritol in the cytosol. 2-C-methyl-D-erythritol 2,4-cyclodiphosphate synthase (EC 4.6.1.12), encoded by arl:AFL94_02450 or psni:NIBR502771_01120.
- 4--cytidine5-diphospho-2-C-methyl-D-erythritol + ATP ⇌ ADP + H+ + 2-phospho-4--cytidine5-diphospho-2-C-methyl-D-erythritol in the cytosol. Cdp-Me Kinase (EC 2.7.1.148), encoded by nae:BHE16_05010.
- 2-C-methyl-D-erythritol4-phosphate + NADP ⇌ NADPH + H+ + 1-deoxy-D-xylulose5-phosphate in the cytosol. 1-Deoxy-D-xylulose-5-phosphate isomeroreductase (EC 1.1.1.267), encoded by nae:BHE16_04205.
- 2 H+ + 2-C-methyl-D-erythritol2-4-cyclodiphosphate + 2 Reducedferredoxin ⇌ H2O + 1-Hydroxy-2-methyl-2-butenyl 4-diphosphate + 2 Oxidizedferredoxin in the cytosol. (E)-4-hydroxy-3-methylbut-2-en-1-yl-diphosphate:oxidized ferredoxin (EC 1.17.7.1), encoded by gar:AOZ07_05305.
- 1-Hydroxy-2-methyl-2-butenyl 4-diphosphate + NADH + H+ → H2O + NAD + DMAPP in the cytosol. (E)-4-hydroxy-3-methylbut-2-en-1-yl diphosphate reductase (EC 1.17.1.2), encoded by mtho:MOTHE_c13140 or nae:BHE16_11820.
- DMAPP + Isopentenyldiphosphate → PPi + H+ + Geranyldiphosphate in the cytosol. (2E,6E)-farnesyl diphosphate synthetase (EC 2.5.1.1), encoded by nae:BHE16_00335.
- Isopentenyldiphosphate + Geranyldiphosphate → Farnesyldiphosphate + PPi + H+ in the cytosol. (2E,6E)-farnesyl diphosphate synthase (EC 2.5.1.10), encoded by nae:BHE16_00335.
- Isopentenyldiphosphate + Farnesyldiphosphate → Geranylgeranyl diphosphate + PPi + H+ in the cytosol. Trans,Trans-Farnesyl-Diphosphate:Isopentenyl-Diphosphate Farnesyltranstransferase (EC 2.5.1.29), encoded by nae:BHE16_00335.
- 4 Isopentenyldiphosphate + Farnesyldiphosphate → all-trans-Heptaprenyl diphosphate + 4 PPi + 4 H+ in the cytosol. Heppp Synthase (EC 2.5.1.30), encoded by aai:AARI_24150.
- Isopentenyldiphosphate + Geranyldiphosphate → (2Z,6E)-Farnesyl diphosphate + PPi + H+ in the cytosol. Z-farnesyl diphosphate synthase (EC 2.5.1.68), encoded by gcr:GcLGCM259_0600.
- Isopentenyldiphosphate ⇌ DMAPP in the cytosol. Isopentenyl-diphosphate delta3-delta2-isomerase (EC 5.3.3.2), no gene assigned.
- NADPH + H+ + 1-Hydroxy-2-methyl-2-butenyl 4-diphosphate → H2O + NADP + Isopentenyldiphosphate in the cytosol. (E)-4-hydroxy-3-methylbut-2-en-1-yl diphosphate reductase (EC 1.17.1.2), encoded by mtho:MOTHE_c13140 or nae:BHE16_11820.
- trans,trans,cis-Geranylgeranyl diphosphate + 7 Isopentenyldiphosphate → 7 PPi + 7 H+ + Bactoprenyl diphosphate in the cytosol. Di-Trans,Poly-Cis-Decaprenyl-Diphosphate:Isopentenyl-Diphosphate (EC 2.5.1.31), encoded by arl:AFL94_08425.
- Mevalonic acid + ATP ⇌ 5-phosphomevalonate + ADP + H+ in the cytosol. Mevalonate Kinase (EC 2.7.1.36), no gene assigned.
- ATP + H+ + 5-phosphomevalonate ⇌ 5-diphosphomevalonate + ADP in the cytosol. ATP:(R)-5-phosphomevalonate phosphotransferase (EC 2.7.4.2), no gene assigned.
- 5-diphosphomevalonate + ATP → Isopentenyldiphosphate + ADP + Phosphate + CO2 in the cytosol. Atp:(R)-5-Diphosphomevalonate Carboxy-Lyase (Adding Atp; Isopentenyl-Diphosphate-Forming) (EC 4.1.1.33), no gene assigned.
- 2 NADP + CoA + Mevalonic acid ⇌ 2 NADPH + 2 H+ + HMG-CoA in the cytosol. (R)-Mevalonate:NADP+ oxidoreductase (CoA acylating) (EC 1.1.1.34), no gene assigned.

Genes: nae:BHE16_00335, arl:AFL94_02450, psni:NIBR502771_01120, aai:AARI_24150, arl:AFL94_08425, nae:BHE16_04205, gcr:GcLGCM259_0600, mtho:MOTHE_c13140, nae:BHE16_11820, gar:AOZ07_05305, nae:BHE16_05010